One subsystem of AGORA2 Escherichia coli HM605, a genome-scale metabolic model of Escherichia coli HM605, version 2.01: 20 reactions and 17 genes.

1. 1-deoxy-D-xylulose 5-phosphate synthase, EC 4.1.3.37
   Glyceraldehyde 3-phosphate + proton + Pyruvate => Carbon dioxide + 1-deoxy-D-xylulose 5-phosphate  (cytosol)
   Genes: 752789.3.881.peg

2. 1-deoxy-D-xylulose reductoisomerase, reversible, EC 1.1.1.267
   1-deoxy-D-xylulose 5-phosphate + proton + Nicotinamide adenine dinucleotide phosphate - reduced <=> 2-C-methyl-D-erythritol 4-phosphate + Nicotinamide adenine dinucleotide phosphate  (cytosol)
   Genes: ECHM_RS05795 or WP_000811911.1

3. 2-C-methyl-D-erythritol 4-phosphate cytidylyltransferase, EC 2.7.7.60
   2-C-methyl-D-erythritol 4-phosphate + CTP + proton => 4-(cytidine 5-diphospho)-2-C-methyl-D-erythritol + Diphosphate  (cytosol)
   Genes: WP_000246149.1 or ECHM_RS16705

4. 4-(cytidine 5-diphospho)-2-C-methyl-D-erythritol kinase, EC 2.7.1.148
   4-(cytidine 5-diphospho)-2-C-methyl-D-erythritol + ATP => 2-phospho-4-(cytidine 5-diphospho)-2-C-methyl-D-erythritol + ADP + proton  (cytosol)
   Genes: ECHM_RS00695

5. 2-C-methyl-D-erythritol 2,4-cyclodiphosphate synthase, EC 4.6.1.12
   2-phospho-4-(cytidine 5-diphospho)-2-C-methyl-D-erythritol => 2-C-methyl-D-erythritol 2,4-cyclodiphosphate + CMP  (cytosol)
   Genes: ECHM_RS16710 or WP_001219247.1

6. 2C-methyl-D-erythritol 2,4 cyclodiphosphate dehydratase, EC 1.17.7.1
   2-C-methyl-D-erythritol 2,4-cyclodiphosphate + Nicotinamide adenine dinucleotide - reduced => 1-hydroxy-2-methyl-2-(E)-butenyl 4-diphosphate + Water + Nicotinamide adenine dinucleotide  (cytosol)
   Genes: ECHM_RS17920

7. 1-hydroxy-2-methyl-2-(E)-butenyl 4-diphosphate reductase (dmpp), EC 1.17.1.2
   1-hydroxy-2-methyl-2-(E)-butenyl 4-diphosphate + proton + Nicotinamide adenine dinucleotide - reduced => Dimethylallyl diphosphate + Water + Nicotinamide adenine dinucleotide  (cytosol)
   Genes: ECHM_RS06550 or WP_001166403.1

8. Dimethylallyl-diphosphate:aspulvinone-E dimethylallyltransferase
   Aspulvinone E + 2 Dimethylallyl diphosphate <=> Aspulvinone H + 2 Diphosphate  (cytosol)
   Genes: ECHM_RS09530

9. 4-hydroxy-3-methylbut-2-enyl diphosphate reductase (NADP), reversible, EC 1.17.1.2
   1-hydroxy-2-methyl-2-(E)-butenyl 4-diphosphate + proton + Nicotinamide adenine dinucleotide phosphate - reduced <=> Dimethylallyl diphosphate + Water + Nicotinamide adenine dinucleotide phosphate  (cytosol)
   Genes: ECHM_RS06550 or WP_001166403.1

10. dimethylallyl-diphosphate:leachianone-G 2-dimethylallyltransferase
   Dimethylallyl diphosphate + Leachianone G <=> Diphosphate + Sophoraflavanone G  (cytosol)
   Genes: ECHM_RS08335

11. dimethylallyl-diphosphate:naringenin 8-dimethylallyltransferase
   Dimethylallyl diphosphate + Naringenin <=> Flavaprenin + Diphosphate  (cytosol)
   Genes: ECHM_RS10140 or WP_001305044.1

12. 1-hydroxy-2-methyl-2-(E)-butenyl 4-diphosphate reductase (ipdp), EC 1.17.1.2
   1-hydroxy-2-methyl-2-(E)-butenyl 4-diphosphate + proton + Nicotinamide adenine dinucleotide - reduced => Water + Isopentenyl diphosphate + Nicotinamide adenine dinucleotide  (cytosol)
   Genes: ECHM_RS06550 or WP_001166403.1

13. geranylgeranyltranstransferase, EC 2.5.1.81
   2-trans,6-trans,10-trans-geranylgeranyl diphosphate(3-) + Isopentenyl diphosphate => all-trans-Pentaprenyl diphosphate + Diphosphate  (cytosol)
   Genes: ECHM_RS14015

14. trans-pentaprenyltranstransferase, EC 2.5.1.90
   Isopentenyl diphosphate + all-trans-Pentaprenyl diphosphate => all-trans-Hexaprenyl diphosphate + Diphosphate  (cytosol)
   Genes: ECHM_RS14015

15. trans-hexaprenyltranstransferase, EC 2.5.1.30
   all-trans-Hexaprenyl diphosphate + Isopentenyl diphosphate => all-trans-Heptaprenyl diphosphate + Diphosphate  (cytosol)
   Genes: ECHM_RS14015

16. all-trans-Heptaprenyltransferase, EC 2.5.1.90
   all-trans-Heptaprenyl diphosphate + Isopentenyl diphosphate => all-trans-Octaprenyl diphosphate + Diphosphate  (cytosol)
   Genes: ECHM_RS14015

17. prenyl transferase, EC 2.5.1.30
   Farnesyl diphosphate + 4 Isopentenyl diphosphate => all-trans-Heptaprenyl diphosphate + 4 Diphosphate  (cytosol)

18. isopentenyl-diphosphateNAD(P)+ oxidoreductase, EC 1.17.1.2
   1-hydroxy-2-methyl-2-(E)-butenyl 4-diphosphate + proton + Nicotinamide adenine dinucleotide phosphate - reduced => Water + Isopentenyl diphosphate + Nicotinamide adenine dinucleotide phosphate  (cytosol)
   Genes: ECHM_RS06550 or WP_001166403.1

19. S-prenyl-L-cysteine:oxygen oxidoreductase
   Water + O2 + Prenyl-L-cysteine => L-cysteine + Hydrogen peroxide + Prenal  (cytosol)
   Genes: WP_001305659.1

20. solanesyl-diphosphate:4-hydroxybenzoate nonaprenyltransferase
   4-hydroxybenzoate + all-trans-Nonaprenyl diphosphate; solanesyl diphosphate <=> Nonaprenyl-4-hydroxybenzoate + Diphosphate  (cytosol)
   Genes: ECHM_RS09530

Subsystem: Terpenoid backbone biosynthesis